One subsystem of SRR9220598.asm1 (Gibbons-Lab/2021_microbiome_course_data), a genome-scale metabolic model of an organism or community that the file does not name: 31 reactions and 37 genes.
The model file names no subsystems; reactions are grouped by the subsystem or pathway that their identifiers have in BiGG, VMH, KEGG or MetaCyc, so a group may be only a fragment of its pathway.

1. Phosphoribosylaminoimidazole carboxylase (mutase rxn), EC 5.4.99.18
   5-amino-1-(5-phospho-D-ribosyl)imidazole-4-carboxylate ⇌ 5-phosphoribosyl-5-carboxyaminoimidazole  (cytosol)
   Genes: k141_59_17

2. Aminoimidazole riboside kinase
   Aminoimidazole-riboside + ATP → ADP + 5-amino-1-(5-phospho-D-ribosyl)imidazole + 3 H+  (cytosol)
   Genes: k141_161_502

3. Phosphoribosylaminoimidazole carboxylase, EC 6.3.4.18
   5-amino-1-(5-phospho-D-ribosyl)imidazole + ATP + Bicarbonate → 5-phosphoribosyl-5-carboxyaminoimidazole + ADP + H+ + Phosphate  (cytosol)
   Genes: k141_59_18

4. Aspartate carbamoyltransferase, EC 2.1.3.2
   L-Aspartate + Carbamoyl phosphate → N-Carbamoyl-L-aspartate + H+ + Phosphate  (cytosol)
   Genes: k141_124_36 or k141_88_87 or (k141_124_35 and k141_124_36)

5. Dihydroorotase, EC 3.5.2.3
   (S)-Dihydroorotate + H2O ⇌ N-Carbamoyl-L-aspartate + H+  (cytosol)
   Genes: k141_124_36 or k141_41_6 or k141_59_28 or k141_69_132

6. CTP synthase (glutamine), EC 6.3.4.2
   ATP + L-Glutamine + H2O + UTP → ADP + CTP + L-Glutamate + 2 H+ + Phosphate  (cytosol)
   Genes: k141_39_10

7. Dihydoorotic acid dehydrogenase (quinone8)
   (S)-Dihydroorotate + Ubiquinone-8 → Orotate + Ubiquinol-8  (cytosol)
   Genes: k141_67_79

8. Orotate phosphoribosyltransferase, EC 2.4.2.10
   Orotidine 5'-phosphate + Diphosphate ⇌ Orotate + 5-Phospho-alpha-D-ribose 1-diphosphate  (cytosol)
   Genes: k141_82_118

9. Glutamine phosphoribosyldiphosphate amidotransferase, EC 2.4.2.14
   L-Glutamine + H2O + 5-Phospho-alpha-D-ribose 1-diphosphate → L-Glutamate + Diphosphate + 5-Phospho-beta-D-ribosylamine  (cytosol)
   Genes: k141_161_455 or k141_161_82

10. Phosphoribosylglycinamide synthase, EC 6.3.4.13
   ATP + Glycine + 5-Phospho-beta-D-ribosylamine ⇌ ADP + N1-(5-Phospho-D-ribosyl)glycinamide + H+ + Phosphate  (cytosol)
   Genes: k141_95_2

11. Phosphoribosylglycinamide formyltransferase, EC 2.1.2.2
   10-Formyltetrahydrofolate + N1-(5-Phospho-D-ribosyl)glycinamide ⇌ N2-Formyl-N1-(5-phospho-D-ribosyl)glycinamide + H+ + 5,6,7,8-Tetrahydrofolate  (cytosol)
   Genes: k141_106_93 or k141_159_57 or k141_95_2

12. Phosphoribosylformylglycinamidine synthase, EC 6.3.5.3
   ATP + N2-Formyl-N1-(5-phospho-D-ribosyl)glycinamide + L-Glutamine + H2O → ADP + 2-(Formamido)-N1-(5-phospho-D-ribosyl)acetamidine + L-Glutamate + 2 H+ + Phosphate  (cytosol)
   Genes: k141_106_151

13. Phosphoribosylaminoimidazole synthase, EC 6.3.3.1
   ATP + 2-(Formamido)-N1-(5-phospho-D-ribosyl)acetamidine → ADP + 5-amino-1-(5-phospho-D-ribosyl)imidazole + H+ + Phosphate  (cytosol)
   Genes: k141_106_92 or k141_95_2

14. Phosphoribosylaminoimidazolecarboxamide formyltransferase, EC 2.1.2.3
   10-Formyltetrahydrofolate + 5-Amino-1-(5-Phospho-D-ribosyl)imidazole-4-carboxamide ⇌ 5-Formamido-1-(5-phospho-D-ribosyl)imidazole-4-carboxamide + 5,6,7,8-Tetrahydrofolate  (cytosol)
   Genes: k141_95_1

15. IMP cyclohydrolase, EC 2.1.2.3, 3.5.4.10
   H2O + IMP ⇌ 5-Formamido-1-(5-phospho-D-ribosyl)imidazole-4-carboxamide  (cytosol)
   Genes: k141_95_1

16. GAR transformylase-T, EC 2.1.2.-
   ATP + Formate + N1-(5-Phospho-D-ribosyl)glycinamide → ADP + N2-Formyl-N1-(5-phospho-D-ribosyl)glycinamide + H+ + Phosphate  (cytosol)
   Genes: k141_106_93 or k141_159_57 or k141_159_607

17. Dihydroorotic acid (menaquinone-8)
   (S)-Dihydroorotate + Menaquinone 8 → Menaquinol 8 + Orotate  (cytosol)
   Genes: k141_67_79

18. Dihydoorotic acid dehydrogenase  irreversible, EC 1.3.99.11
   (S)-Dihydroorotate + O2 → Hydrogen peroxide + Orotate  (cytosol)
   Genes: k141_161_233 or k141_67_79

19. Orotidine-5'-phosphate decarboxylase, EC 4.1.1.23
   H+ + Orotidine 5'-phosphate → CO2 + UMP  (cytosol)
   Genes: k141_78_134 or k141_82_118

20. Phosphoribosylaminoimidazolesuccinocarboxamide synthase, EC 6.3.2.6
   5-amino-1-(5-phospho-D-ribosyl)imidazole-4-carboxylate + L-Aspartate + ATP → (S)-2-[5-Amino-1-(5-phospho-D-ribosyl)imidazole-4-carboxamido]succinate + ADP + H+ + Phosphate  (cytosol)
   Genes: k141_106_66

21. Adenylosuccinate lyase, EC 4.3.2.2
   (S)-2-[5-Amino-1-(5-phospho-D-ribosyl)imidazole-4-carboxamido]succinate ⇌ 5-Amino-1-(5-Phospho-D-ribosyl)imidazole-4-carboxamide + Fumarate  (cytosol)
   Genes: k141_69_64

22. Adenylsuccinate lyase, EC 4.3.2.2
   N6-(1,2-Dicarboxyethyl)-AMP ⇌ AMP + Fumarate  (cytosol)
   Genes: k141_69_64

23. Fumarate dependent DHORD, EC 1.3.98.1
   (S)-Dihydroorotate + Fumarate → Orotate + Succinate  (cytosol)
   Genes: k141_67_79

24. Pseudouridine kinase
   ATP + Pseudouridine → ADP + H+ + Pseudouridine 5 phosphate  (cytosol)
   Genes: k141_161_214

25. YUMP synthetase
   Alpha-D-Ribose 5-phosphate + Uracil ⇌ H2O + Pseudouridine 5 phosphate  (cytosol)
   Genes: k141_161_215 or k141_48_82 or k141_88_64 or (k141_161_341 and k141_24_12 and k141_93_3)

26. Adenylosuccinate synthase, EC 6.3.4.4
   L-Aspartate + GTP + IMP → N6-(1,2-Dicarboxyethyl)-AMP + GDP + 2 H+ + Phosphate  (cytosol)
   Genes: k141_164_30

27. Guanylate kinase  GMPdATP, EC 2.7.4.8
   DATP + GMP ⇌ DADP + GDP  (cytosol)
   Genes: k141_82_112

28. GMP reductase, EC 1.7.1.7
   GMP + 2 H+ + Nicotinamide adenine dinucleotide phosphate - reduced → IMP + Nicotinamide adenine dinucleotide phosphate + Ammonium  (cytosol)
   Genes: k141_88_20

29. IMP dehydrogenase, EC 1.1.1.205
   H2O + IMP + Nicotinamide adenine dinucleotide → H+ + Nicotinamide adenine dinucleotide - reduced + Xanthosine 5'-phosphate  (cytosol)
   Genes: k141_106_102

30. GMP synthase, EC 6.3.5.2
   ATP + Ammonium + Xanthosine 5'-phosphate → AMP + GMP + 2 H+ + Diphosphate  (cytosol)
   Genes: k141_106_101

31. GMP synthase, EC 6.3.5.2
   ATP + L-Glutamine + H2O + Xanthosine 5'-phosphate → AMP + L-Glutamate + GMP + 2 H+ + Diphosphate  (cytosol)
   Genes: k141_106_101

Genes: k141_69_64, k141_164_30, k141_95_1, k141_59_18, k141_59_17, k141_161_502, k141_124_36, k141_88_87, k141_124_35, k141_39_10, k141_67_79, k141_161_233, k141_41_6, k141_59_28, k141_69_132, k141_106_93, k141_159_57, k141_95_2, k141_159_607, k141_82_112, k141_161_455, k141_161_82, k141_88_20, k141_106_101, k141_106_102, k141_78_134, k141_82_118, k141_106_92, k141_106_66, k141_106_151, k141_161_214, k141_161_215, k141_48_82, k141_88_64, k141_161_341, k141_24_12, k141_93_3

Subsystem: Purine and Pyrimidine Biosynthesis